892 (emmaatlls/git_repository_emma): Exchange and demand reactions
Organism: an organism or community that the file does not name
13 reactions.

Boundary reactions, extracellular space, both ways: Trans 4 Hydroxy L proline; Arbutin 6-phosphate; D-Galacturonate; D-Malate; Propanoyl phosphate; L-Rhamnose; Salicylate; L-tartrate.
Boundary reactions, cytosol, leaves the system: 5'-deoxyribose; 5-Methylthio-5-deoxy-D-ribulose 1-phosphate; 2-Octaprenyl-6-hydroxyphenol; Heme O C49H56FeN4O5; Molybdate.